One subsystem of EMBL GEMs Alistipes shahii WAL 8301, a genome-scale metabolic model of Alistipes shahii WAL 8301: 3 reactions and 2 genes.
The model file names no subsystems; reactions are grouped by the subsystem or pathway that their identifiers have in BiGG, VMH, KEGG or MetaCyc, so a group may be only a fragment of its pathway.

reaction | equation | compartment | EC | gene rule | PMID
Deoxycytidine kinase | ATP + Deoxycytidine => ADP + DCMP + H+ | cytosol | 2.7.1.145, 2.7.1.213, 2.7.1.74 | NQ492_RS12240 | -
Deoxyinosine kinase | ATP + Deoxyinosine => ADP + DIMP | cytosol | - | NQ492_RS12240 | -
Phosphoribosylaminoimidazole synthetase | ATP + 2-(Formamido)-N1-(5-phospho-D-ribosyl)acetamidine => ADP + 5-amino-1-(5-phospho-D-ribosyl)imidazole + H+ + Phosphate | cytosol | 6.3.3.1 | purM | -

Subsystem: Nucleotides and nucleic acids